Cardiolipin Biosynthesis CL(i-12:0/14:0/i-16:0/i-24:0) (SMP0310315)

Organism: Mus musculus
Category: Metabolite Pathway / Metabolic

Summary:
Cardiolipin (CL) is an important component of the inner mitochondrial membrane where it constitutes about 20% of the total lipid composition. It is essential for the optimal function of numerous enzymes that are involved in mitochondrial energy metabolism (Wikipedia). Cardiolipin biosynthesis occurs mainly in the mitochondria, but there also exists an alternative synthesis route for CDP-diacylglycerol that takes place in the endoplasmic reticulum. This second route may supplement this pathway. All membrane-localized enzymes are coloured dark green in the image. First, dihydroxyacetone phosphate (or glycerone phosphate) from glycolysis is used by the cytosolic enzyme glycerol-3-phosphate dehydrogenase [NAD(+)] to synthesize sn-glycerol 3-phosphate. Second, the mitochondrial outer membrane enzyme glycerol-3-phosphate acyltransferase esterifies an acyl-group to the sn-1 position of sn-glycerol 3-phosphate to form 1-acyl-sn-glycerol 3-phosphate (lysophosphatidic acid or LPA). Third, the enzyme 1-acyl-sn-glycerol-3-phosphate acyltransferase converts LPA into phosphatidic acid (PA or 1,2-diacyl-sn-glycerol 3-phosphate) by esterifying an acyl-group to the sn-2 position of the glycerol backbone. PA is then transferred to the inner mitochondrial membrane to continue cardiolipin synthesis. Fourth, magnesium-dependent phosphatidate cytidylyltransferase catalyzes the conversion of PA into CDP-diacylglycerol. Fifth, CDP-diacylglycerol--glycerol-3-phosphate 3-phosphatidyltransferase synthesizes phosphatidylglycerophosphate (PGP). Sixth, phosphatidylglycerophosphatase and protein-tyrosine phosphatase dephosphorylates PGP to form phosphatidylglycerol (PG). Last, cardiolipin synthase catalyzes the synthesis of cardiolipin by transferring a phosphatidyl group from a second CDP-diacylglycerol to PG. It requires a divalent metal cation cofactor.

References:
PMID 3027100, PMID 3755721, PMID 3015943, PMID 1721057, PMID 16682971, PMID 16141072